The Consensus Genome-Scale Metabolic Model of Yeast (hongzhonglu/digital_cell_course): Arginine biosynthesis
Organism: Saccharomyces cerevisiae S288C
7 reactions and 6 genes.

- carbamoyl phosphate + ornithine => H+ + L-citrulline + phosphate in the cytoplasm. ornithine carbamoyltransferase (EC 2.1.3.3), encoded by ARG3 [YJL088W].
- ATP + L-aspartate + L-citrulline <=> (N(omega)-L-arginino)succinic acid + AMP + diphosphate + H+ in the cytoplasm. argininosuccinate synthase (EC 6.3.4.5), encoded by ARG1 [YOL058W]. PMID 35347. MetaNetX ID curated (PR #220)
- (N(omega)-L-arginino)succinic acid <=> fumarate + L-arginine in the cytoplasm. argininosuccinate lyase (EC 4.3.2.1), encoded by ARG4 [YHR018C]. MetaNetX ID curated (PR #220)
- ATP + N-acetyl-L-glutamate => ADP + N-acetyl-L-gamma-glutamyl phosphate in the mitochondrion. acetylglutamate kinase (EC 1.2.1.38, 2.7.2.8), encoded by ARG56 [YER069W].
- H+ + N-acetyl-L-gamma-glutamyl phosphate + NADPH => 2-acetamido-5-oxopentanoate + NADP(+) + phosphate in the mitochondrion. N-acetyl-g-glutamyl-phosphate reductase (EC 1.2.1.38, 2.7.2.8), encoded by ARG56 [YER069W].
- 2-acetamido-5-oxopentanoate + L-glutamate => 2-oxoglutarate + N(2)-acetyl-L-ornithine in the mitochondrion. acteylornithine transaminase (EC 2.6.1.11), encoded by ARG8 [YOL140W].
- L-glutamate + N(2)-acetyl-L-ornithine => N-acetyl-L-glutamate + ornithine in the mitochondrion. ornithine transacetylase (EC 2.3.1.1, 2.3.1.35), encoded by ARG7 [YMR062C].